One subsystem of KBase model GCF_001412595.1, a genome-scale metabolic model of Massilia sp. WG5: 8 reactions and 10 genes.
The model file names no subsystems; reactions are grouped by the subsystem or pathway that their identifiers have in BiGG, VMH, KEGG or MetaCyc, so a group may be only a fragment of its pathway.

1. D-Fructose 1-phosphate D-glyceraldehyde-3-phosphate-lyase, EC 4.1.2.13
   D-fructose-1-phosphate <=> Glycerone-phosphate + D-Glyceraldehyde  (cytosol)
   Genes: AM586_RS25305

2. L-Rhamnulose-1-phosphate lactaldehyde-lyase, EC 4.1.2.19
   L-Rhamnulose 1-phosphate <=> Glycerone-phosphate + L-Lactaldehyde  (cytosol)
   Genes: AM586_RS03205

3. GDP-L-fucose:NADP+ 4-oxidoreductase (3,5-epimerizing), EC 1.1.1.271
   NADP + GDP-L-fucose <=> NADPH + H+ + GDP-4-dehydro-D-rhamnose  (cytosol)
   Genes: AM586_RS08615

4. L-Rhamnose ketol-isomerase, EC 5.3.1.14
   L-Rhamnose <=> L-Rhamnulose  (cytosol)
   Genes: AM586_RS03210

5. D-Mannose 6-phosphate 1,6-phosphomutase, EC 5.4.2.8
   D-mannose-6-phosphate <=> D-Mannose1-phosphate  (cytosol)
   Genes: AM586_RS24275

6. GTP:alpha-D-mannose-1-phosphate guanylyltransferase, EC 2.7.7.13
   GTP + D-Mannose1-phosphate <=> PPi + GDP-mannose  (cytosol)
   Genes: AM586_RS08715

7. GDP-mannose 4,6-hydro-lyase (GDP-4-dehydro-6-deoxy-D-mannose-forming), EC 4.2.1.47
   GDP-mannose => H2O + GDP-4-dehydro-D-rhamnose  (cytosol)
   Genes: AM586_RS08610 and AM586_RS25175 and AM586_RS25170

8. GDP:D-mannose-1-phosphate guanylyltransferase, EC 2.7.7.22
   GDP + D-Mannose1-phosphate <=> Phosphate + GDP-mannose  (cytosol)
   Genes: AM586_RS08720

Subsystem: Fructose and mannose metabolism